Cardiolipin Biosynthesis CL(10:0/18:1(11Z)/18:1(9Z)/24:0) (PW005712)

Organism: Saccharomyces cerevisiae S288C
Source: YMDB

Reactions of these enzymes among the pathway's metabolites
1. PA(10:0/18:1(11Z)) + Hydrogen Ion + Cytidine triphosphate => Pyrophosphate + CDP-DG(10:0/18:1(11Z)); enzyme: Phosphatidate cytidylyltransferase (CDS1), Phosphatidate cytidylyltransferase, mitochondrial (TAM41)
2. CDP-DG(10:0/18:1(11Z)) + Glycerol 3-phosphate => PGP(16:0/16:0) + Hydrogen Ion + Cytidine monophosphate; enzyme: CDP-diacylglycerol--glycerol-3-phosphate 3-phosphatidyltransferase (PGS1)
3. PGP(16:0/16:0) + water => phosphate + PG(16:0/16:0); enzyme: Phosphatidylglycerophosphatase GEP4, mitochondrial (GEP4)
4. PG(16:0/16:0) + CDP-DG(18:1(9Z)/24:0) => Cytidine monophosphate + Hydrogen Ion + CL(10:0/18:1(11Z)/18:1(9Z)/24:0); enzyme: Cardiolipin synthase (CRD1)
5. CL(10:0/18:1(11Z)/18:1(9Z)/24:0) => 1-MLCL(0:0/16:0/16:0/16:0); enzyme: Cld1p (N1P9W4)
6. 2-MLCL(16:0/16:0/16:0/0:0) => CL(10:0/18:1(11Z)/18:1(9Z)/24:0); enzyme: Taz1p (N1NWI7)

Proteins
Probable 1-acyl-sn-glycerol-3-phosphate acyltransferase (SLC1, YDL052C, P33333); Glycerol-3-phosphate O-acyltransferase 1 (GPT1, YBL011W, P32784); Glycerol-3-phosphate O-acyltransferase 2 (GPT2, YKR067W, P36148); Lysophospholipid acyltransferase (ALE1, YOR175C, Q08548); CDP-diacylglycerol--glycerol-3-phosphate 3-phosphatidyltransferase (PGS1, YCL004W, P25578); Phosphatidate cytidylyltransferase (CDS1, YBR029C, P38221); Cardiolipin synthase (CRD1, YDL142C, Q07560); Lipase 5 (TGL5, YOR081C, Q12043); Lipase 4 (TGL4, YKR089C, P36165); Phosphatidylglycerophosphatase GEP4, mitochondrial (GEP4, YHR100C, P38812); Taz1p (N1NWI7); Cld1p (N1P9W4); Mitochondrial distribution and morphology protein 35 (MDM35, YKL053C-A, O60200); Mitochondrial distribution and morphology protein 10 (MDM10, YAL010C, P18409); Maintenance of mitochondrial morphology protein 1 (MMM1, YLL006W, P41800); Mitochondrial distribution and morphology protein 34 (MDM34, YGL219C, P53083); Phosphatidate cytidylyltransferase, mitochondrial (TAM41, YGR046W, P53230); Protein UPS1, mitochondrial (UPS1, YLR193C, Q05776); Lysophosphatidic acid:oleoyl-CoA acyltransferase 1 (LOA1, YPR139C, Q06508); Mitochondrial distribution and morphology protein 12 (MDM12, YOL009C, Q92328)

Metabolites
Coenzyme A; Glycerol 3-phosphate; Pyrophosphate; LPA(16:0/0:0); Cytidine triphosphate; Palmityl-CoA; Dihydroxyacetone phosphate; Cytidine monophosphate; NADPH; NADP; hexadec-2-enoyl-CoA; palmitoyl-CoA; hydron; water; phosphate; PA(16:0/16:1(9Z)); CL(10:0/18:1(11Z)/18:1(9Z)/24:0); 1-MLCL(0:0/16:0/16:0/16:0); 2-MLCL(16:0/16:0/16:0/0:0); CDP-DG(10:0/18:1(11Z)); CDP-DG(18:1(9Z)/24:0); PA(10:0/18:1(11Z)); PGP(16:0/16:0); PG(16:0/16:0); Glycerone phosphate